One subsystem of Pseudomonas putida KT2440 (brsynth/rptools), a genome-scale metabolic model of Pseudomonas putida KT2440: 3 reactions and 3 genes.

- L-histidine -> NH4(+) + trans-urocanate in the cytoplasm. RBC34FA4D (EC 4.3.1.3), encoded by HUTH_PSEPK.
- H2O + trans-urocanate -> 4-imidazolone-5-propanoate in the cytoplasm. R433748A3 (EC 4.2.1.49), encoded by HUTU_PSEPK.
- H2O + 4-imidazolone-5-propanoate -> N-formimidoyl-L-glutamate in the cytoplasm. R4A2BD974 (EC 3.5.2.7), encoded by HUTI_PSEPK.

Subsystem: metacyc:L-histidine degradation III